Lactobacillus paracasei subsp. tolerans Lpl14 (Tjmoutinho/Lactobacillus): Ubiquinone and other terpenoid-quinone biosynthesis
Organism: Lacticaseibacillus paracasei subsp. tolerans Lpl14
7 reactions and 6 genes.
The model file names no subsystems; reactions are grouped by the subsystem or pathway that their identifiers have in BiGG, VMH, KEGG or MetaCyc, so a group may be only a fragment of its pathway.

- 2-Oxoglutarate + L-Tyrosine <=> L-Glutamate + p-hydroxyphenylpyruvate in the cytosol. L-Tyrosine:2-oxoglutarate aminotransferase (EC 2.6.1.1, 2.6.1.5, 2.6.1.57), encoded by (1256229_._3_._peg_._1102 or 1256229_._3_._peg_._2607) or (1256229_._3_._peg_._2655 or 1256229_._3_._peg_._817) or (1256229_._3_._peg_._1723 or 1256229_._3_._peg_._1733).
- S-Adenosyl-L-methionine + 2-Octaprenyl-6-methoxy-1,4-benzoquinone => S-Adenosyl-homocysteine + H+ + 2-Octaprenyl-3-methyl-6-methoxy-1,4-benzoquinone in the cytosol. rxn03397_c (EC 2.1.1.201), no gene assigned.
- NADPH + O2 + H+ + 2-Octaprenyl-3-methyl-6-methoxy-1,4-benzoquinone => H2O + NADP + 2-Octaprenyl-3-methyl-5-hydroxy-6-methoxy-1,4-benzoquinone in the cytosol. 2-Octaprenyl-3-methyl-6-methoxy-1,4-benzoquinone ,NADPH2:oxygen oxidoreductase (EC 1.14.13.-), no gene assigned.
- S-Adenosyl-L-methionine + 2-Octaprenyl-3-methyl-5-hydroxy-6-methoxy-1,4-benzoquinone => S-Adenosyl-homocysteine + H+ + Ubiquinone-8 in the cytosol. 3-demethylubiquinone-9 3-o-methyltransferase (EC 2.1.1.64), no gene assigned.
- S-Adenosyl-L-methionine + 2-Octaprenyl-6-hydroxyphenol => S-Adenosyl-homocysteine + H+ + 2-Octaprenyl-6-methoxyphenol in the cytosol. S-adenosyl-L-methionine:3-(all-trans-octaprenyl)benzene-1,2-diol 2-O-methyltransferase (EC 2.1.1.222), no gene assigned.
- 4-Hydroxybenzoate + Farnesylfarnesylgeraniol => PPi + H+ + 3-Octaprenyl-4-hydroxybenzoate in the cytosol. all-trans-octaprenyl-diphosphate:4-hydroxybenzoate 3-octaprenyltransferase (EC 2.5.1.-, 2.5.1.39), no gene assigned.
- H+ + 3-Octaprenyl-4-hydroxybenzoate => CO2 + 2-Octaprenylphenol in the cytosol. 3-octaprenyl-4-hydroxybenzoate carboxy-lyase (EC 4.1.1.-), no gene assigned.

Genes: 1256229_._3_._peg_._1102, 1256229_._3_._peg_._2607, 1256229_._3_._peg_._2655, 1256229_._3_._peg_._817, 1256229_._3_._peg_._1723, 1256229_._3_._peg_._1733